One subsystem of Path2Models BMID000000142300, a genome-scale metabolic model of Chlamydia trachomatis A/7249: 1 reaction and 1 gene.
The model assigns no subsystems; reactions are grouped by the KEGG pathway of their KEGG reaction, so a group may be only a fragment of its pathway. Arrows are two-way because the pipeline did not curate directions.

reaction | equation | compartment | EC | gene rule | PMID
L-Phenylalanine:2-oxoglutarate aminotransferase | 2-oxoglutarate + L-phenylalanine ⇌ keto-phenylpyruvate + L-glutamate | intracellular | 2.6.1.1, 2.6.1.24, 2.6.1.42, 2.6.1.5, 2.6.1.57, 2.6.1.58, 2.6.1.60, 2.6.1.7, 2.6.1.9 | MetaCyc_GJU4_672_MONOMER | -

Subsystem: Phenylalanine metabolism